One subsystem of SRR22360846_bin.1 (ParkinsonLab/Chicken_microbiome), a genome-scale metabolic model of an organism or community that the file does not name: 13 reactions and 3 genes.

1. Adenosine aminohydrolase, EC 3.5.4.4
   H2O + H+ + Adenosine => NH3 + Inosine  (cytosol)
   Genes: k141_95332_75566_76489

2. inosine:phosphate alpha-D-ribosyltransferase, EC 2.4.2.1
   Phosphate + Inosine <=> Ribose 1-phosphate + HYXN  (cytosol)
   Genes: k141_56562_36606_37304

3. Deoxyinosine:orthophosphate ribosyltransferase, EC 2.4.2.2, 2.4.2.4
   Phosphate + Deoxyinosine <=> HYXN + deoxyribose-1-phosphate  (cytosol)
   Genes: k141_28142_1413_241 or k141_56562_36606_37304

4. Deoxyguanosine:orthophosphate ribosyltransferase, EC 2.4.2.2, 2.4.2.4
   Phosphate + Deoxyguanosine <=> Guanine + deoxyribose-1-phosphate  (cytosol)
   Genes: k141_28142_1413_241 or k141_56562_36606_37304

5. guanosine:phosphate alpha-D-ribosyltransferase, EC 2.4.2.1
   Phosphate + Guanosine <=> Ribose 1-phosphate + Guanine  (cytosol)
   Genes: k141_56562_36606_37304

6. Adenosine:phosphate alpha-D-ribosyltransferase, EC 2.4.2.1
   Phosphate + Adenosine <=> Adenine + Ribose 1-phosphate  (cytosol)
   Genes: k141_56562_36606_37304

7. Deoxyadenosine:orthophosphate ribosyltransferase, EC 2.4.2.1
   Phosphate + Deoxyadenosine <=> Adenine + deoxyribose-1-phosphate  (cytosol)
   Genes: k141_56562_36606_37304

8. deoxyuridine:orthophosphate 2-deoxy-D-ribosyltransferase, EC 2.4.2.2, 2.4.2.4
   Phosphate + Deoxyuridine <=> Uracil + deoxyribose-1-phosphate  (cytosol)
   Genes: k141_28142_1413_241 or k141_56562_36606_37304

9. purine-nucleoside:phosphate ribosyltransferase, EC 2.4.2.1
   Phosphate + Nebularine <=> Ribose 1-phosphate + Purine  (cytosol)
   Genes: k141_56562_36606_37304

10. N-Ribosylnicotinamide:orthophosphate ribosyltransferase, EC 2.4.2.1
   Phosphate + N-Ribosylnicotinamide => H+ + Ribose 1-phosphate + Nicotinamide  (cytosol)
   Genes: k141_56562_36606_37304

11. Nicotinate D-ribonucleoside:orthophosphate ribosyltransferase, EC 2.4.2.1
   Phosphate + Nicotinate D-ribonucleoside => H+ + Ribose 1-phosphate + Niacin  (cytosol)
   Genes: k141_56562_36606_37304

12. Xanthosine:orthophosphate ribosyltransferase, EC 2.4.2.1
   Phosphate + Xanthosine => Ribose 1-phosphate + XAN  (cytosol)
   Genes: k141_56562_36606_37304

13. Deoxyadenosine aminohydrolase, EC 3.5.4.4
   H2O + H+ + Deoxyadenosine => NH3 + Deoxyinosine  (cytosol)
   Genes: k141_95332_75566_76489

Genes: k141_95332_75566_76489, k141_56562_36606_37304, k141_28142_1413_241

Subsystem: adenosine nucleotides degradation II